One subsystem of AGORA2 Cutibacterium acnes HL043PA1, a genome-scale metabolic model of Cutibacterium acnes HL043PA1, version 2.01: 3 reactions and 4 genes.

- 1,2-Dehydroreticulinium + Nicotinamide adenine dinucleotide phosphate - reduced ⇌ Nicotinamide adenine dinucleotide phosphate + (R)-Reticuline in the cytosol. (R)-reticuline:NADP+ oxidoreductase, encoded by WP_002516174.1 or WP_002520418.1.
- S-Adenosyl-L-methionine + Phospholipid olefinic fatty acid ⇌ S-Adenosyl-L-homocysteine + proton + Phospholipid methylene fatty acid in the cytosol. S-Adenosyl-L-methionine:unsaturated-phospholipid methyltransferase, encoded by HMPREF9570_RS03685.
- S-Adenosyl-L-methionine + Myricetin ⇌ S-Adenosyl-L-homocysteine + proton + 3-O-Methylmyricetin in the cytosol. S-adenosyl-L-methionine:myricetin O-methyltransferase, encoded by WP_002515421.1.

Genes: WP_002516174.1, WP_002520418.1, HMPREF9570_RS03685, WP_002515421.1

Subsystem: Isoquinoline alkaloid biosynthesis